A KEGG organism pathway
Organism: Brucella abortus BDW (Prokaryotes > Bacteria > Alphaproteobacteria > Brucella)
Genes are placed on KEGG's reference pathway by orthology. The organism may not use every step.

Reaction sequence 1
1) Acetyl-CoA + Oxaloacetate <=> Citrate. Citrate + CoA <=> Acetyl-CoA + H2O + Oxaloacetate (R00351, EC 2.3.3.1). Catalysed by citrate synthase: gltA (DK48_967).
2) Citrate <=> cis-Aconitate. Citrate <=> cis-Aconitate + H2O (R01325, EC 4.2.1.3). Catalysed by aconitate hydratase A / 2-methylisocitrate dehydratase: acnA (DK48_2015).
3) cis-Aconitate <=> Isocitrate. Isocitrate <=> cis-Aconitate + H2O (R01900, EC 4.2.1.3). Catalysed by aconitate hydratase A / 2-methylisocitrate dehydratase: acnA.
4) Isocitrate => Glyoxylate. Isocitrate <=> Succinate + Glyoxylate (R00479, EC 4.1.3.1). Catalysed by isocitrate/methylisocitrate lyase: aceA (DK48_538).
5) Acetyl-CoA + Glyoxylate <=> (S)-Malate. (S)-Malate + CoA <=> Acetyl-CoA + H2O + Glyoxylate (R00472, EC 2.3.3.9). Catalysed by malate synthase: glcB (DK48_502).
6) (S)-Malate <=> Oxaloacetate. (S)-Malate + NAD+ <=> Oxaloacetate + NADH + H+ (R00342, EC 1.1.1.37). Catalysed by malate dehydrogenase: mdh (DK48_250).

Reaction sequence 2
1) Propanoyl-CoA => (S)-Methylmalonyl-CoA. ATP + Propanoyl-CoA + HCO3- <=> ADP + Orthophosphate + (S)-Methylmalonyl-CoA (R01859, EC 6.4.1.3). Catalysed by propionyl-CoA carboxylase alpha subunit: pccA (DK48_930); propionyl-CoA carboxylase beta subunit: pccB (DK48_931).
2) (S)-Methylmalonyl-CoA => (R)-Methylmalonyl-CoA. (R)-Methylmalonyl-CoA <=> (S)-Methylmalonyl-CoA (R02765, EC 5.1.99.1). Catalysed by methylmalonyl-CoA/ethylmalonyl-CoA epimerase: mce (DK48_1284).
3) (R)-Methylmalonyl-CoA <=> Succinyl-CoA (R00833, EC 5.4.99.2). Catalysed by methylmalonyl-CoA mutase: DK48_929.

Further reactions
Acetyl-CoA => Acetoacetyl-CoA. 2 Acetyl-CoA <=> CoA + Acetoacetyl-CoA (R00238, EC 2.3.1.9). Catalysed by acetyl-CoA C-acetyltransferase: DK48_2261, DK48_3048, phbA (DK48_393).
(2S)-Ethylmalonyl-CoA <=> (2R)-Ethylmalonyl-CoA (R09979, EC 5.1.99.1). Catalysed by methylmalonyl-CoA/ethylmalonyl-CoA epimerase: mce.
2-Phosphoglycolate => Glycolate. 2-Phosphoglycolate + H2O <=> Glycolate + Orthophosphate (R01334, EC 3.1.3.18). Catalysed by phosphoglycolate phosphatase: gph (DK48_1105), DK48_1111, DK48_1787.
Glycolate + Oxygen <=> Glyoxylate + Hydrogen peroxide (R00475, EC 1.1.3.15). Catalysed by glycolate dehydrogenase FAD-linked subunit: DK48_2520; glycolate dehydrogenase FAD-binding subunit: DK48_2519; glycolate dehydrogenase iron-sulfur subunit: DK48_2518.
Hydrogen peroxide => Oxygen. 2 Hydrogen peroxide <=> Oxygen + 2 H2O (R00009, EC 1.11.1.6). Catalysed by catalase: katA (DK48_2993).
Glycine => L-Serine. 5,10-Methylenetetrahydrofolate + Glycine + H2O <=> Tetrahydrofolate + L-Serine (R00945, EC 2.1.2.1). Catalysed by glycine hydroxymethyltransferase: DK48_1336.
Hydroxypyruvate => D-Glycerate. D-Glycerate + NAD+ <=> Hydroxypyruvate + NADH + H+ (R01388, EC 1.1.1.26, 1.1.1.81). Catalysed by glyoxylate reductase: DK48_11; glyoxylate/hydroxypyruvate reductase: DK48_2098.
Hydroxypyruvate => D-Glycerate. D-Glycerate + NADP+ <=> Hydroxypyruvate + NADPH + H+ (R01392, EC 1.1.1.79, 1.1.1.81). Catalysed by glyoxylate/hydroxypyruvate reductase: DK48_2098.
Glycine => Ammonia. Glycine + Tetrahydrofolate + NAD+ <=> 5,10-Methylenetetrahydrofolate + Ammonia + CO2 + NADH + H+ (R01221, EC 1.4.1.27). Catalysed by glycine cleavage system P protein (glycine dehydrogenase): gcvP (DK48_2196); dihydrolipoyl dehydrogenase: lpdA (DK48_258), lpdA (DK48_3119), lpdA (DK48_987); glycine cleavage system T protein (aminomethyltransferase): gcvT (DK48_2198); glycine cleavage system H protein: gcvH (DK48_2197).
Glycolate <=> Glyoxylate. Glycolate + NADP+ <=> Glyoxylate + NADPH + H+ (R00465, EC 1.1.1.79). Catalysed by glyoxylate/hydroxypyruvate reductase: DK48_2098.
Glycolate => Glyoxylate. Glycolate + Acceptor <=> Glyoxylate + Reduced acceptor (R00476, EC 1.1.99.14). Catalysed by glycolate dehydrogenase FAD-linked subunit: DK48_2520; glycolate dehydrogenase FAD-binding subunit: DK48_2519; glycolate dehydrogenase iron-sulfur subunit: DK48_2518.
Glycolate <=> Glyoxylate. Glycolate + NAD+ <=> Glyoxylate + NADH + H+ (R00717, EC 1.1.1.26). Catalysed by glyoxylate reductase: DK48_11.
L-Glutamate => L-Glutamine. ATP + L-Glutamate + Ammonia <=> ADP + Orthophosphate + L-Glutamine (R00253, EC 6.3.1.2). Catalysed by glutamine synthetase: glnA (DK48_1109), DK48_2203, DK48_2234.
D-Glycerate => 2-Phospho-D-glycerate. D-Glycerate + ATP <=> 2-Phospho-D-glycerate + ADP (R08572, EC 2.7.1.165). Catalysed by glycerate 2-kinase: DK48_1726.
Acetate => Acetyl-CoA. ATP + Acetate + CoA <=> AMP + Diphosphate + Acetyl-CoA (R00235, EC 6.2.1.1). Catalysed by acetyl-CoA synthetase: DK48_3050, acs (DK48_359).
4-Hydroxy-2-oxoglutarate <=> Pyruvate + Glyoxylate (R00470, EC 4.1.3.42). Catalysed by 2-dehydro-3-deoxyphosphogluconate aldolase / (4S)-4-hydroxy-2-oxoglutarate aldolase: eda (DK48_2609).
N-Formylderivatives => Formate. N-Formyl-L-glutamate + H2O <=> Formate + L-Glutamate (R00525, EC 3.5.1.68). Catalysed by N-formylglutamate deformylase: hutG (DK48_2396).
N-Formylderivatives => Formate. 10-Formyltetrahydrofolate + H2O <=> Formate + Tetrahydrofolate (R00944, EC 3.5.1.10). Catalysed by formyltetrahydrofolate deformylase: purU (DK48_2374).

Compounds on the reference map, across all species
Oxygen; CO2; Ammonia; Pyruvate; Acetyl-CoA; L-Glutamate; 2-Oxoglutarate; Hydrogen peroxide; Acetate; Oxaloacetate; Glycine; Succinate; Glyoxylate; Formate; L-Glutamine; L-Serine; Succinyl-CoA; Propanoyl-CoA; Glycerone phosphate; Butanoyl-CoA; (S)-Malate; Citrate; Glycolate; Hydroxypyruvate; 3-Phospho-D-glycerate; Oxalate; D-Glycerate; Glycolaldehyde; Isocitrate; Oxalyl-CoA; Acetoacetyl-CoA; cis-Aconitate; meso-Tartaric acid; 2-Phospho-D-glycerate; (S)-Methylmalonyl-CoA; Formyl-CoA; Crotonoyl-CoA; Pentanoyl-CoA; (R,R)-Tartaric acid; Dihydroxyfumarate; 2-Phosphoglycolate; 4-Hydroxy-2-oxoglutarate; 2-Hydroxy-3-oxopropanoate; D-Ribulose 1,5-bisphosphate; (R)-Methylmalonyl-CoA; Ethylene glycol; Mesaconate; 3-Ethylmalate; 3-Oxalomalate; 3-Propylmalate; Formyl phosphate; 2-Hydroxy-3-oxoadipate; 2-Hydroxy-3-oxosuccinate; trans-2,3-Epoxysuccinate; (R)-3-Hydroxybutanoyl-CoA; L-threo-3-Methylaspartate; L-Malyl-CoA; L-erythro-3-Methylmalyl-CoA; 2-Methylfumaryl-CoA; N-Formylderivatives; (2S)-Ethylmalonyl-CoA; (2S)-Methylsuccinyl-CoA; (2R)-Ethylmalonyl-CoA; D-Ribulose 1-phosphate

This pathway is Glyoxylate and dicarboxylate metabolism - Brucella abortus BDW.
KEGG pathway babb00630
Class: Metabolism > Carbohydrate metabolism

Modules complete in this genome
Glyoxylate cycle (M00012)
Propanoyl-CoA metabolism, propanoyl-CoA => succinyl-CoA (M00741)
Glycine cleavage system (M00621)

Related pathways
Glycolysis / Gluconeogenesis; Citrate cycle (TCA cycle); Pentose phosphate pathway; Ascorbate and aldarate metabolism; Fatty acid degradation; Purine metabolism; Alanine, aspartate and glutamate metabolism; Glycine, serine and threonine metabolism; Pyruvate metabolism; Carbon fixation by Calvin cycle; Vitamin B6 metabolism; Nitrogen metabolism
